One subsystem of AGORA2 Vibrio mimicus VM223, a genome-scale metabolic model of Vibrio mimicus VM223, version 2.01: 29 reactions and 31 genes.

1. 4-amino-4-deoxychorismate synthase, EC 2.6.1.85
   chorismate + L-glutamine → 4-amino-4-deoxychorismate + L-glutamate  (cytosol)
   Genes: 675820.3.2526_22.peg or 675820.3.3785_21.peg

2. 4-aminobenzoate synthase, EC 4.1.3.38
   4-amino-4-deoxychorismate → 4-Aminobenzoate + H+ + Pyruvate  (cytosol)
   Genes: 675820.3.3200.peg or 675820.3.899.peg

3. dihydropteroate synthase, EC 2.5.1.15
   2-Amino-4-hydroxy-6-hydroxymethyl-7,8-dihydropteridine + 4-Aminobenzoate → Dihydropteroate + H2O  (cytosol)
   Genes: (VMA_RS02820 or WP_000704423.1) or aroA

4. dihydrofolate synthase, EC 6.3.2.12
   ATP + Dihydropteroate + L-glutamate → ADP + 7,8-Dihydrofolate + H+ + phosphate  (cytosol)
   Genes: 675820.3.2158_11_19.peg

5. dihydrofolate reductase, EC 1.5.1.3
   7,8-Dihydrofolate + NADP+ ⇌ Folate + NADPH  (cytosol)
   Genes: VMA_RS03820

6. Dihydrofolate Reductase, EC 1.5.1.3
   7,8-Dihydrofolate + H+ + NADPH ⇌ NADP+ + 5,6,7,8-Tetrahydrofolate  (cytosol)
   Genes: 675820.3.725_12.peg

7. 5-Formyltetrahydrofolate:L-glutamate N-formiminotransferase
   5-formyltetrahydrofolate(2-) + L-glutamate ⇌ H+ + N-Formyl-L-glutamate + 5,6,7,8-Tetrahydrofolate  (cytosol)
   Genes: WP_000083525.1 or VMA_RS20500

8. TetrahydrofolateL-glutamate gamma-ligase (ADP-forming), EC 6.3.2.17
   ATP + L-glutamate + 5,6,7,8-Tetrahydrofolate → ADP + H+ + phosphate + Tetrahydrofolyl-[Glu](2)  (cytosol)
   Genes: 675820.3.2158_11_19.peg

9. Formate-Tetrahydrofolate Ligase, EC 6.3.2.17
   ATP + Formate + 5,6,7,8-Tetrahydrofolate → 10-Formyltetrahydrofolate + ADP + phosphate  (cytosol)
   Genes: VMA_RS04390 or WP_000936319.1

10. Folylpolyglutamate Synthetase (10Fthf), EC 6.3.2.17
   10-Formyltetrahydrofolate + ATP + 4 L-glutamate → 10-formyltetrahydrofolate-[Glu](5) + ADP + 3 H2O + H+ + phosphate  (cytosol)
   Genes: VMA_RS11145 and VMA_RS11145

11. formyltetrahydrofolate deformylase, EC 3.5.1.10
   10-Formyltetrahydrofolate + H2O → Formate + H+ + 5,6,7,8-Tetrahydrofolate  (cytosol)
   Genes: purU or VMA_RS16265

12. Glutamate formiminotransferase (EC 2.1.2.5) @ Glutamate formyltransferase
   5-Formiminotetrahydrofolate + L-glutamate ⇌ N-Formimidoyl-L-glutamate + H+ + 5,6,7,8-Tetrahydrofolate  (cytosol)
   Genes: VMA_RS20500 or WP_000083525.1

13. Glycine Cleavage System, EC 2.1.2.10
   Glycine + NAD+ + 5,6,7,8-Tetrahydrofolate → CO2 + 5,10-Methylenetetrahydrofolate + NADH + Ammonium  (cytosol)
   Genes: WP_000054946.1 or WP_000836545.1 or VMA_RS17600

14. methylenetetrahydrofolate reductase NADPH2, EC 1.5.1.20
   5-Methyltetrahydrofolate + NADP+ ⇌ 2 H+ + 5,10-Methylenetetrahydrofolate + NADPH  (cytosol)
   Genes: WP_000542393.1 or VMA_RS19780

15. Methylenetetrahydrofolate Dehydrogenase (NADP), EC 1.5.1.5
   5,10-Methylenetetrahydrofolate + NADP+ ⇌ 5,10-Methenyltetrahydrofolate + NADPH  (cytosol)
   Genes: VMA_RS16080 and VMA_RS16080

16. aminomethyltransferase
   5-formyltetrahydrofolate(2-) + H+ ⇌ H2O + 5,10-Methenyltetrahydrofolate  (cytosol)
   Genes: VMA_RS17600 or WP_000836545.1 or WP_000054946.1

17. Methenyltetrahydrofolate Cyclohydrolase, EC 3.5.4.9
   H2O + 5,10-Methenyltetrahydrofolate ⇌ 10-Formyltetrahydrofolate + H+  (cytosol)
   Genes: (VMA_RS04390 or WP_000936319.1) or (VMA_RS16080 and VMA_RS16080)

18. rxn03005
   N2-Formyl-N1-(5-phospho-D-ribosyl)glycinamide + 2 H+ + 5,6,7,8-Tetrahydrofolate ⇌ N1-(5-Phospho-D-ribosyl)glycinamide + H2O + 5,10-Methenyltetrahydrofolate  (cytosol)
   Genes: VMA_RS17600 or WP_000836545.1 or WP_000054946.1

19. dihydropteroate synthase, EC 2.5.1.15
   2-Amino-4-hydroxy-6-hydroxymethyl-7,8-dihydropteridine diphosphate + 4-Aminobenzoate → Dihydropteroate + Diphosphate  (cytosol)
   Genes: 675820.3.542.peg

20. Meso-diaminopimelate D-dehydrogenase, EC 1.4.1.16
   meso-2,6-Diaminoheptanedioate + H2O + NADP+ ⇌ H+ + L-2-Amino-6-oxopimelate + NADPH + Ammonium  (cytosol)
   Genes: 675820.3.217.peg

21. Dihydroneopterin triphosphate pyrophosphatase, EC 3.6.1.-
   7,8-dihydroneopterin 3-triphosphate(4-) + H2O → Dihydroneopterin monophosphate + H+ + Diphosphate  (cytosol)

22. Dihydroneopterin monophosphate dephosphorylase, EC 3.6.1.-
   Dihydroneopterin monophosphate + H2O → Dihydroneopterin + phosphate  (cytosol)

23. dihydroneopterin aldolase, EC 4.1.2.25
   Dihydroneopterin → 2-Amino-4-hydroxy-6-hydroxymethyl-7,8-dihydropteridine + glycolaldehyde  (cytosol)
   Genes: 675820.3.646_7.peg

24. 2-amino-4-hydroxy-6-hydroxymethyldihydropteridine diphosphokinase, EC 2.7.6.3
   2-Amino-4-hydroxy-6-hydroxymethyl-7,8-dihydropteridine + ATP → 2-Amino-4-hydroxy-6-hydroxymethyl-7,8-dihydropteridine diphosphate + AMP + H+  (cytosol)
   Genes: 675820.3.583.peg or 675820.3.645.peg

25. 5-Formethyltetrahydrofolate Cyclo-Ligase, EC 6.3.3.2
   5-formyltetrahydrofolate(2-) + ATP → ADP + 5,10-Methenyltetrahydrofolate + phosphate  (cytosol)
   Genes: WP_000132462.1 or VMA_RS18760

26. GTP 7, 8-8, 9-Dihydrolase, EC 3.5.4.16
   GTP + H2O → Formamidopyrimidine nucleoside triphosphate  (cytosol)
   Genes: VMA_RS04400

27. Formamidopyrimidine Nucleoside Triphosphate 7, 8-8, 9-Dihydrolase, EC 3.5.4.16
   Formamidopyrimidine nucleoside triphosphate + H2O → 2,5-Diaminopyrimidine nucleoside triphosphate + Formate + H+  (cytosol)
   Genes: VMA_RS04400

28. GTP 7, 8-8, 9-Dihydrolase, EC 3.5.4.16
   2,5-Diaminopyrimidine nucleoside triphosphate → 2,5-Diamino-6-(5-triphosphoryl-3,4-trihydroxy-2-oxopentyl)- amino-4-oxopyrimidine  (cytosol)
   Genes: VMA_RS04400

29. 2-Amino-4-Hydroxy-6- (Erythro-1, 2, 3-Trihydroxypropyl) Dihydropteridine Triphosphate 7, 8-8, 9-Dihydrolase, EC 3.5.4.16
   7,8-dihydroneopterin 3-triphosphate(4-) + H2O → 2,5-Diamino-6-(5-triphosphoryl-3,4-trihydroxy-2-oxopentyl)- amino-4-oxopyrimidine  (cytosol)
   Genes: VMA_RS04400

Subsystem: Folate metabolism